One subsystem of KBase model GCF_900011245.1, a genome-scale metabolic model of Bradyrhizobium sp.: 3 reactions and 3 genes.
The model file names no subsystems; reactions are grouped by the subsystem or pathway that their identifiers have in BiGG, VMH, KEGG or MetaCyc, so a group may be only a fragment of its pathway.

reaction | equation | compartment | EC | gene rule | PMID
calcium transport in/out via proton antiporter | Ca2+ [cytosol] + H+ [extracellular space] <=> Ca2+ [extracellular space] + H+ [cytosol] | several | 2.A.19.-.- | BN2626_RS21385 | -
L-lactate reversible transport via proton symport | H+ [extracellular space] + L-Lactate [extracellular space] <=> H+ [cytosol] + L-Lactate [cytosol] | several | - | BN2626_RS14825 | -
phosphate transport in/out via three Na+ symporter | Phosphate [extracellular space] + 3 Na+ [extracellular space] <=> Phosphate [cytosol] + 3 Na+ [cytosol] | several | 2.A.58.-.- | BN2626_RS34320 | -

Subsystem: Transport, extracellular